One subsystem of Zea_mays_SEED_model (pascalschlaepferprivate/fba_model_tests), a genome-scale metabolic model of Zea mays: 3 reactions.
The model file names no subsystems; reactions are grouped by the subsystem or pathway that their identifiers have in BiGG, VMH, KEGG or MetaCyc, so a group may be only a fragment of its pathway.

1. RXN-91, EC 2.4.1.-
   UDP-glucose + Ferulaldehyde <=> UDP + 2-methoxy-4-[(1E)-3-oxoprop-1-en-1-yl]phenyl beta-D-glucopyranoside  (cytosol_0)
   Genes: unknown gene

2. RXN-92, EC 2.4.1.-
   UDP-glucose + Sinapaldehyde <=> UDP + (E)-sinapaldehyde glucopyranoside  (cytosol_0)
   Genes: unknown gene

3. RXN-95, EC 2.4.1.-
   UDP-glucose + Dihydroconiferyl alcohol <=> UDP + dihydroconiferyl alcohol glucoside  (cytosol_0)
   Genes: unknown gene

Subsystem: monolignol glucosides biosynthesis